Riboflavin metabolism in Bifidobacterium pseudolongum PV8-2
Subsystem of KBase model GCF_000800475.2, a genome-scale metabolic model of Bifidobacterium pseudolongum PV8-2. It holds 9 reactions and 1 gene.
The model file names no subsystems; reactions are grouped by the subsystem or pathway that their identifiers have in BiGG, VMH, KEGG or MetaCyc, so a group may be only a fragment of its pathway.

reaction | equation | compartment | EC | gene rule | PMID
rxn00300_c0: GTP 7,8-8,9-dihydrolase (diphosphate-forming) | 3 H2O + GTP → PPi + Formate + 3 H+ + 2,5-Diamino-6-(5'-phosphoribosylamino)-4-pyrimidineone | cytosol | 3.5.4.25 | - | -
rxn02475_c0: 2,5-Diamino-6-hydroxy-4-(5-phosphoribosylamino)-pyrimidine 2-aminohydrolase | H2O + H+ + 2,5-Diamino-6-(5'-phosphoribosylamino)-4-pyrimidineone → NH3 + 5-Amino-6--5-phosphoribosylaminouracil | cytosol | 3.5.4.26 | - | -
rxn02474_c0: 5-amino-6-(5-phosphoribitylamino)uracil:NADP+ 1'-oxidoreductase | NADPH + H+ + 5-Amino-6--5-phosphoribosylaminouracil → NADP + 5-Amino-6--5-phosphoribitylaminouracil | cytosol | 1.1.1.193 | - | -
rxn05039_c0: pyrimidine phosphatase | H2O + 5-Amino-6--5-phosphoribitylaminouracil → Phosphate + 4--1-D-Ribitylamino-5-aminouracil | cytosol | 3.1.3.-, 3.1.3.104 | - | -
rxn03080_c0: 5-amino-6-(D-ribitylamino)uracil butanedionetransferase | 4--1-D-Ribitylamino-5-aminouracil + 3-4-dihydroxy-2-butanone4-phosphate → 2 H2O + Phosphate + H+ + 6-7-Dimethyl-8--1-D-ribityllumazine | cytosol | 2.5.1.78 | - | -
rxn00048_c0: 6,7-Dimethyl-8-(1-D-ribityl)lumazine:6,7-dimethyl-8-(1-D-ribityl)lumazine 2,3-butanediyltransferase | H+ + 2 6-7-Dimethyl-8--1-D-ribityllumazine → Riboflavin + 4--1-D-Ribitylamino-5-aminouracil | cytosol | 2.5.1.9 | - | -
rxn00392_c0: ATP:riboflavin 5'-phosphotransferase | ATP + Riboflavin ⇌ ADP + FMN + H+ | cytosol | 2.7.1.26 | AH67_RS02245 | -
rxn00122_c0: ATP:FMN adenylyltransferase | ATP + FMN → PPi + FAD | cytosol | 2.7.7.2 | AH67_RS02245 | -
rxn05040_c0: D-ribulose 5-phosphate formate-lyase (L-3,4-dihydroxybutan-2-one 4-phosphate-forming) | D-Ribulose5-phosphate → Formate + H+ + 3-4-dihydroxy-2-butanone4-phosphate | cytosol | 4.1.99.12 | - | -